Butanoate metabolism in Truepera radiovictrix (strain DSM 17093 / CIP 108686 / LMG 22925 / RQ-24)
Subsystem of Path2Models BMID000000140672, a genome-scale metabolic model of Truepera radiovictrix (strain DSM 17093 / CIP 108686 / LMG 22925 / RQ-24). It holds 22 reactions and 36 genes.
The model assigns no subsystems; reactions are grouped by the KEGG pathway of their KEGG reaction, so a group may be only a fragment of its pathway. Arrows are two-way because the pipeline did not curate directions.

reaction | equation | compartment | EC | gene rule | PMID
(S)-3-Hydroxybutanoyl-CoA hydro-lyase | H2O + crotonoyl-CoA(4-) <=> (S)-3-hydroxybutanoyl-CoA(4-) | intracellular | 4.2.1.-, 4.2.1.116, 4.2.1.17, 4.2.1.55 | Trad_2740 or MetaCyc_GH4M_1393_MONOMER or MetaCyc_GH4M_1599_MONOMER | -
(S)-3-Hydroxybutanoyl-CoA:NAD+ oxidoreductase | H(+) + NADH(2-) + acetoacetyl-CoA(4-) <=> (S)-3-hydroxybutanoyl-CoA(4-) + NAD(+) | intracellular | 1.1.1.157, 1.1.1.211, 1.1.1.35 | Trad_1406 or Trad_2740 or Trad_1690 | -
(S)-3-Hydroxybutanoyl-CoA 3-epimerase | (R)-3-hydroxybutanoyl-CoA(4-) <=> (S)-3-hydroxybutanoyl-CoA(4-) | intracellular | 5.1.2.3 | Trad_2740 | -
(S)-3-Hydroxybutanoyl-CoA:NADP+ oxidoreductase | H(+) + acetoacetyl-CoA(4-) + NADPH <=> (S)-3-hydroxybutanoyl-CoA(4-) + NADP(+) | intracellular | 1.1.1.157, 1.1.1.35 | Trad_1690 or Trad_1406 or Trad_2740 | -
Succinate-semialdehyde:NADP+ oxidoreductase | 2 H(+) + succinate(2-) + NADPH <=> 4-oxobutanoate + H2O + NADP(+) | intracellular | 1.2.1.16, 1.2.1.79 | Trad_0120 or Trad_0137 or MetaCyc_GH4M_127_MONOMER | -
R03545 | H(+) + butanal + NADPH <=> butan-1-ol + NADP(+) | intracellular | 1.1.1.- | MetaCyc_GH4M_1652_MONOMER | -
R03544 | H(+) + NADH(2-) + butanal <=> butan-1-ol + NAD(+) | intracellular | 1.1.1.- | - | -
(R)-3-Hydroxybutanoate:NAD+ oxidoreductase | (R)-3-hydroxybutanoate + NAD(+) <=> H(+) + NADH(2-) + acetoacetate | intracellular | 1.1.1.30 | Trad_2000 | -
(S)-3-hydroxy-3-methylglutaryl-CoA acetoacetate-lyase (acetyl-CoA-forming) | acetoacetate + acetyl-CoA(4-) <=> (3S)-3-hydroxy-3-methylglutaryl-CoA(5-) | intracellular | 4.1.3.4 | Trad_2936 or MetaCyc_GH4M_2989_MONOMER | -
Acetoacetate:CoA ligase (AMP-forming) | diphosphate(3-) + acetoacetyl-CoA(4-) + AMP <=> CoA + acetoacetate + ATP | intracellular | 6.2.1.16 | Trad_0614 | -
Succinate-semialdehyde:NAD+ oxidoreductase | 2 H(+) + NADH(2-) + succinate(2-) <=> 4-oxobutanoate + H2O + NAD(+) | intracellular | 1.2.1.16, 1.2.1.24 | Trad_0120 or Trad_0137 or MetaCyc_GH4M_127_MONOMER | -
4-aminobutanoate:2-oxoglutarate aminotransferase | 4-oxobutanoate + L-glutamate <=> 4-aminobutanoate + 2-oxoglutarate | intracellular | 2.6.1.19 | Trad_0121 or Trad_1097 or Trad_1960 or MetaCyc_GH4M_128_MONOMER or MetaCyc_GH4M_1118_MONOMER | -
4-aminobutyrate transaminase (pyruvate dependent) | 4-oxobutanoate + L-alanine zwitterion <=> 4-aminobutanoate + pyruvate | intracellular | 2.6.1.-, 2.6.1.96 | Trad_0121 or Trad_1097 or Trad_1960 | -
pyruvate:pyruvate acetaldehydetransferase (decarboxylating) | H(+) + 2 pyruvate <=> CO(2) + 2-acetyllactate | intracellular | 2.2.1.6, 4.1.3.18 | Trad_0204 or Trad_0205 or MetaCyc_GH4M_213_MONOMER or MetaCyc_GH4M_212_MONOMER | -
pyruvate:ferredoxin 2-oxidoreductase (CoA-acetylating) | H(+) + CO(2) + reduced ferredoxin + acetyl-CoA(4-) <=> CoA + oxidized ferredoxin + pyruvate | intracellular | 1.2.7.-, 1.2.7.1 | Trad_0210 or Trad_0211 or Trad_0748 or Trad_0899 or Trad_2118 or Trad_2187 or Trad_2188 | -
Acetyl-CoA:formate C-acetyltransferase | CoA + pyruvate <=> acetyl-CoA(4-) + formate | intracellular | 1.97.1.4, 2.3.1.54 | Trad_0210 or Trad_0211 or Trad_0748 or Trad_0899 or Trad_2118 or Trad_2187 or Trad_2188 | -
Acetyl-CoA:acetyl-CoA C-acetyltransferase | CoA + acetoacetyl-CoA(4-) <=> 2 acetyl-CoA(4-) | intracellular | 2.3.1.16, 2.3.1.9 | Trad_1984 | -
Butanoyl-CoA:acetate CoA-transferase | acetyl-CoA(4-) + butyrate <=> butanoyl-CoA + acetate | intracellular | 2.8.3.8 | - | -
butanal:NADP+ oxidoreductase (CoA-acylating) | H(+) + butanoyl-CoA + NADPH <=> butanal + CoA + NADP(+) | intracellular | 1.2.1.10, 1.2.1.57 | - | -
Succinate:ubiquinone oxidoreductase | succinate(2-) + Ubiquinone <=> Ubiquinol + fumarate(2-) | intracellular | 1.3.5.1 | Trad_0355 or Trad_0356 or Trad_0357 or Trad_0358 | -
Vinylacetyl-CoA delta3-delta2-isomerase | crotonoyl-CoA(4-) <=> vinylacetyl-CoA(4-) | intracellular | 5.3.3.3 | MetaCyc_GH4M_1915_MONOMER | -
(3R)-3-Hydroxybutanoyl-CoA hydro-lyase | H2O + crotonoyl-CoA(4-) <=> (R)-3-hydroxybutanoyl-CoA(4-) | intracellular | 1.1.1.36, 4.2.1.55 | MetaCyc_GH4M_1717_MONOMER | -

Genes: Trad_1406, Trad_2740, Trad_1690, MetaCyc_GH4M_1393_MONOMER, MetaCyc_GH4M_1599_MONOMER, Trad_1984, Trad_2936, MetaCyc_GH4M_2989_MONOMER, Trad_2000, Trad_0120, Trad_0137, MetaCyc_GH4M_127_MONOMER, Trad_0121, Trad_1097, Trad_1960, MetaCyc_GH4M_128_MONOMER, MetaCyc_GH4M_1118_MONOMER, Trad_0204, Trad_0205, MetaCyc_GH4M_213_MONOMER, MetaCyc_GH4M_212_MONOMER, Trad_0614, Trad_0210, Trad_0211, Trad_0748, Trad_0899, Trad_2118, Trad_2187, Trad_2188, Trad_0355, Trad_0356, Trad_0357, Trad_0358, MetaCyc_GH4M_1915_MONOMER, MetaCyc_GH4M_1717_MONOMER, MetaCyc_GH4M_1652_MONOMER